One subsystem of output_orthofinder_from_UTI89 (PaulineGHG/aucomana), a genome-scale metabolic model of an organism or community that the file does not name: 3 reactions and 3 genes.

reaction | equation | compartment | EC | gene rule | PMID
dethiobiotin synthetase | (7R,8S)-diaminononanoate + CO2 + ATP -> dethiobiotin + phosphate + ADP + 3 H+ | cytosol | - | (ECIAI1_1643) or (ECIAI1_0813) | -
biotin synthase | S-adenosyl-L-methionine + a sulfurated + dethiobiotin + 2 a reduced [2Fe-2S] ferredoxin + H+ -> an unsulfurated + 4,5-secobiotin + 5'-deoxyadenosine + L-methionine + 2 an oxidized [2Fe-2S] ferredoxin | cytosol | - | ECIAI1_0810 | -
biotin synthase | S-adenosyl-L-methionine + 4,5-secobiotin -> biotin + 5'-deoxyadenosine + L-methionine + H+ | cytosol | - | ECIAI1_0810 | -

Genes: ECIAI1_1643, ECIAI1_0813, ECIAI1_0810

Subsystem: biotin biosynthesis from 8-amino-7-oxononanoate II